Path2Models BMID000000140286: Glyoxylate and dicarboxylate metabolism
Organism: Treponema brennaborense (strain DSM 12168 / CIP 105900 / DD5/3)
13 reactions and 25 genes.
The model assigns no subsystems; reactions are grouped by the KEGG pathway of their KEGG reaction, so a group may be only a fragment of its pathway. Arrows are two-way because the pipeline did not curate directions.

1. isocitrate hydro-lyase (cis-aconitate-forming) (MNXR30609_i), EC 4.2.1.3
   H2O + cis-aconitate(3-) <=> isocitrate(3-)  (intracellular)
   Genes: Trebr_1160
   KEGG R01900

2. citrate hydro-lyase (cis-aconitate-forming) (MNXR443_i), EC 4.2.1.3, 4.2.1.4
   H2O + cis-aconitate(3-) <=> citrate  (intracellular)
   Genes: Trebr_1160 or MetaCyc_GHVD_1184_MONOMER
   KEGG R01325

3. acetyl-CoA:oxaloacetate C-acetyltransferase (thioester-hydrolysing) (MNXR1298_i), EC 2.3.3.1, 2.3.3.3, 4.1.3.7
   H2O + acetyl-CoA(4-) + oxaloacetate <=> H(+) + CoA + citrate  (intracellular)
   Genes: Trebr_0113 or Trebr_1712 or MetaCyc_GHVD_113_MONOMER or MetaCyc_GHVD_1754_MONOMER
   KEGG R00351

4. L-Glutamate:ammonia ligase (ADP-forming) (MNXR32767_i), EC 6.3.1.2
   H(+) + L-glutamine zwitterion + ADP + phosphate <=> NH4(+) + ATP + L-glutamate  (intracellular)
   Genes: Trebr_0398 or Trebr_0690 or MetaCyc_GHVD_403_MONOMER or MetaCyc_GHVD_703_MONOMER
   KEGG R00253

5. glycine synthase (MNXR2758_i), EC 1.4.4.2, 1.8.1.4, 2.1.2.10
   glycine + (6S)-5,6,7,8-tetrahydrofolate + NAD(+) <=> NADH(2-) + CO(2) + NH4(+) + (6R)-5,10-methylenetetrahydrofolate  (intracellular)
   Genes: MetaCyc_GHVD_392_MONOMER
   KEGG R01221

6. 5,10-Methylenetetrahydrofolate:glycine hydroxymethyltransferase (MNXR2619_i), EC 2.1.2.1
   (6R)-5,10-methylenetetrahydrofolate + H2O + glycine <=> L-serine + (6S)-5,6,7,8-tetrahydrofolate  (intracellular)
   Genes: Trebr_0839 or MetaCyc_GHVD_178_MONOMER or MetaCyc_GHVD_855_MONOMER
   KEGG R00945

7. L-Serine:glyoxylate aminotransferase (MNXR5465_i), EC 2.6.1.45
   L-serine + glyoxylate <=> glycine + 3-hydroxypyruvate  (intracellular)
   Genes: Trebr_0839
   KEGG R00588

8. 10-Formyltetrahydrofolate amidohydrolase (MNXR2317_i), EC 3.5.1.10
   H2O + 10-formyltetrahydrofolate(2-) <=> H(+) + formate + (6S)-5,6,7,8-tetrahydrofolate  (intracellular)
   Genes: Trebr_0708 or MetaCyc_GHVD_721_MONOMER
   KEGG R00944

9. 1,2-Ethanediol:NAD+ oxidoreductase (MNXR14888_i), EC 1.1.1.77
   H(+) + NADH(2-) + glycolaldehyde <=> ethylene glycol + NAD(+)  (intracellular)
   Genes: Trebr_0125 or MetaCyc_GHVD_125_MONOMER
   KEGG R01781

10. (S)-malate:NAD+ oxidoreductase (MNXR3464_i), EC 1.1.1.299, 1.1.1.37, 1.1.1.38
   H(+) + NADH(2-) + oxaloacetate <=> NAD(+) + (S)-malate  (intracellular)
   Genes: MetaCyc_GHVD_2087_MONOMER
   KEGG R00342

11. 4-hydroxy-2-oxoglutarate glyoxylate-lyase (pyruvate-forming) (MNXR1487_i), EC 4.1.1.3, 4.1.2.14, 4.1.3.16
   pyruvate + glyoxylate <=> 4-hydroxy-2-oxoglutarate(2-)  (intracellular)
   Genes: Trebr_1086
   KEGG R00470

12. 2-Phosphoglycolate phosphohydrolase (MNXR4193_i), EC 3.1.3.18
   H2O + 2-phosphonatoglycolate(3-) <=> glycolate + phosphate  (intracellular)
   Genes: Trebr_0366 or Trebr_0379 or MetaCyc_GHVD_366_MONOMER
   KEGG R01334

13. hydrogen-peroxide:hydrogen-peroxide oxidoreductase (MNXR1045_i), EC 1.11.1.21, 1.11.1.6
   2 H2O + dioxygen <=> 2 hydrogen peroxide  (intracellular)
   Genes: Trebr_0386 or MetaCyc_GHVD_391_MONOMER
   KEGG R00009

Genes: Trebr_1160, MetaCyc_GHVD_1184_MONOMER, Trebr_0113, Trebr_1712, MetaCyc_GHVD_113_MONOMER, MetaCyc_GHVD_1754_MONOMER, Trebr_0398, Trebr_0690, MetaCyc_GHVD_403_MONOMER, MetaCyc_GHVD_703_MONOMER, Trebr_0839, MetaCyc_GHVD_178_MONOMER, MetaCyc_GHVD_855_MONOMER, Trebr_1086, Trebr_0708, MetaCyc_GHVD_721_MONOMER, Trebr_0125, MetaCyc_GHVD_125_MONOMER, Trebr_0366, Trebr_0379, MetaCyc_GHVD_366_MONOMER, Trebr_0386, MetaCyc_GHVD_391_MONOMER, MetaCyc_GHVD_392_MONOMER, MetaCyc_GHVD_2087_MONOMER